One subsystem of Lactobacillus kunkeei EFB6 (Tjmoutinho/Lactobacillus), a genome-scale metabolic model of Apilactobacillus kunkeei EFB6: 3 reactions and 1 gene.
The model file names no subsystems; reactions are grouped by the subsystem or pathway that their identifiers have in BiGG, VMH, KEGG or MetaCyc, so a group may be only a fragment of its pathway.

1. rxn07875, EC 1.2.1.-, 1.2.1.86
   H2O + NAD + Geranial ⇌ NADH + 2 H+ + Geranic acid  (cytosol)
   Genes: 1419324_._3_._peg_._1233

2. rxn07876, EC 1.2.1.-
   H2O + NAD + (R)-(+)-Citronellal ⇌ NADH + 2 H+ + Citronellate  (cytosol)
   Genes: 1419324_._3_._peg_._1233

3. rxn07885, EC 1.2.1.-
   H2O + NAD + (S)-(-)-Citronellal ⇌ NADH + 2 H+ + Citronellate  (cytosol)
   Genes: 1419324_._3_._peg_._1233

Subsystem: Geraniol degradation